1263835.4 (emmamglass/PATHGENN): Riboflavin metabolism
Organism: Mycoplasmoides pneumoniae MAC
3 reactions and 5 genes.
The model file names no subsystems; reactions are grouped by the subsystem or pathway that their identifiers have in BiGG, VMH, KEGG or MetaCyc, so a group may be only a fragment of its pathway.
Gene identifiers with a prefix, such as clt:CM240_0372, appear to be sequence matches in KEGG and can belong to other species.

reaction | equation | compartment | EC | gene rule | PMID
5-amino-6-(5-phosphoribitylamino)uracil phosphatase | 5-Amino-6--5-phosphoribitylaminouracil + H2O -> Phosphate + 4--1-D-Ribitylamino-5-aminouracil | cytosol | 3.1.3.-, 3.1.3.104 | clt:CM240_0372 or tap:GZ22_01095 or mgly:NCTC10194_00455 or aaxa:NCTC10138_00731 | -
ATP:riboflavin 5'-phosphotransferase | Riboflavin + ATP <-> FMN + ADP | cytosol | 2.7.1.26 | mpn:MPN158 | -
ATP:FMN adenylyltransferase | ATP + FMN -> PPi + FAD | cytosol | 2.7.7.2 | mpn:MPN158 | -

Genes: clt:CM240_0372, tap:GZ22_01095, mgly:NCTC10194_00455, aaxa:NCTC10138_00731, mpn:MPN158